A KEGG organism pathway
Organism: Thermosynechococcus sp. CL-1 (Prokaryotes > Bacteria > Cyanobacteriota > Thermosynechococcus)
Derived from the reference map by orthology, which does not show that the pathway is active here.
Only part of this genome's gene assignments is listed here.

[Genes]
* FFX45_09710: long-chain fatty acid--CoA ligase [K01897; EC 6.2.1.3]

The pathway described above: Peroxisome - Thermosynechococcus sp. CL-1
KEGG pathway thec04146
Class: Cellular Processes > Transport and catabolism
